De Novo Triacylglycerol Biosynthesis TG(a-25:0/16:0/16:0) (SMP0107042, PW108083)

Organism: Rattus norvegicus
Category: Metabolic

Summary
A triglyceride (TG, triacylglycerol, TAG, or triacylglyceride) is an ester derived from glycerol and three fatty acids. Triglycerides are the main constituents of body fat in humans and other animals, as well as vegetable fat. They are also present in the blood to enable the bidirectional transference of adipose fat and blood glucose from the liver, and are a major component of human skin oils (Wikipedia). De novo biosynthesis of triglycerides is also known as the phosphatidic acid pathway, and it is mainly associated with the liver and adipose tissue. All membrane-localized enzymes are coloured dark green in the image. First, dihydroxyacetone phosphate (or glycerone phosphate) from glycolysis is used by the cytosolic enzyme glycerol-3-phosphate dehydrogenase [NAD(+)] to synthesize sn-glycerol 3-phosphate. Second, the mitochondrial outer membrane enzyme glycerol-3-phosphate acyltransferase esterifies an acyl-group to the sn-1 position of sn-glycerol 3-phosphate to form 1-acyl-sn-glycerol 3-phosphate (lysophosphatidic acid or LPA). The next three steps are localized to the endoplasmic reticulum membrane. The enzyme 1-acyl-sn-glycerol-3-phosphate acyltransferase converts LPA into phosphatidic acid (1,2-diacyl-sn-glycerol 3-phosphate) by esterifying an acyl-group to the sn-2 position of the glycerol backbone. Next, magnesium-dependent phosphatidate phosphatase catalyzes the conversion of phosphatidic acid into diacylglycerol. Last, the enzyme diacylglycerol O-acyltransferase synthesizes triacylglycerol from diacylglycerol and a fatty acyl-CoA.

Reactions
1. NADH + Dihydroxyacetone phosphate + Hydrogen Ion => NAD + Glycerol 3-phosphate; catalysed by Glycerol-3-phosphate dehydrogenase [NAD(+)], cytoplasmic (Gpd1l)
2. Anteisopentacosanoyl-CoA + Glycerol 3-phosphate => Coenzyme A + LPA(a-25:0/0:0); catalysed by Glycerol-3-phosphate acyltransferase 2, mitochondrial (Gpat2)
3. Transport: LPA(a-25:0/0:0) [Mitochondrial Outer Membrane] => LPA(a-25:0/0:0) [Endoplasmic Reticulum Membrane]
4. LPA(a-25:0/0:0) + Palmityl-CoA => Coenzyme A + PA(a-25:0/16:0); catalysed by 1-acylglycerol-3-phosphate O-acyltransferase 1
5. PA(a-25:0/16:0) + Water => DG(a-25:0/16:0/0:0) + Phosphate; catalysed by Lipin 2
6. DG(a-25:0/16:0/0:0) + Palmityl-CoA => Coenzyme A + TG(a-25:0/16:0/16:0); catalysed by Diacylglycerol O-acyltransferase (Dgat1)

Linked pathways
Glycolysis via Dihydroxyacetone phosphate

Proteins
Glycerol-3-phosphate dehydrogenase [NAD(+)] (Gpd1l, D3ZAP9); Glycerol-3-phosphate acyltransferase 2, mitochondrial (Gpat2, D3ZI76); 1-acylglycerol-3-phosphate O-acyltransferase 1; Lipin 2; Diacylglycerol O-acyltransferase 1 (Dgat1, Q9ERM3)

Metabolites
Anteisopentacosanoyl-CoA; Coenzyme A; DG(a-25:0/16:0/0:0); Dihydroxyacetone phosphate; Glycerol 3-phosphate; Hydrogen Ion; LPA(a-25:0/0:0); NAD; NADH; PA(a-25:0/16:0); Palmityl-CoA; Phosphate; TG(a-25:0/16:0/16:0); Water